One subsystem of AGORA2 Escherichia coli KTE165, a genome-scale metabolic model of Escherichia coli KTE165, version 2.01: 3 reactions and 2 genes.

- CoA + 3-Oxoadipyl-CoA -> Acetyl-CoA + Succinyl-CoA in the cytosol. 3-oxoadipyl-CoA thiolase (EC 2.3.1.174), no gene assigned.
- cis-1,2-dihydroxycyclohexa-3,5-diene-1-carboxylate + NAD+ -> Catechol + CO2 + H+ + NADH in the cytosol. 1,2-dihydrodihydroxybenzoate dehydrogenase (EC 1.3.1.25), encoded by WP_001607012.1. MetaNetX MNXR989.
- Benzoylformate + H+ <-> Benzaldehyde + CO2 in the cytosol. benzoylformate carboxy-lyase, encoded by A31K_RS0122945.

Subsystem: Benzoate degradation